Aflatoxin biosynthesis in Salmonella typhimurium (strain 4/74)
Subsystem of Path2Models BMID000000141954, a genome-scale metabolic model of Salmonella typhimurium (strain 4/74). It holds 1 reaction and 4 genes.
The model assigns no subsystems; reactions are grouped by the KEGG pathway of their KEGG reaction, so a group may be only a fragment of its pathway. Arrows are two-way because the pipeline did not curate directions.

- H(+) + malonyl-CoA(5-) + ADP + phosphate <-> acetyl-CoA(4-) + ATP + bicarbonate in the intracellular. Acetyl-CoA:carbon-dioxide ligase (ADP-forming) (EC 6.4.1.2), encoded by STM474_0241 or STM474_2465 or STM474_3541 or STM474_3542.

Genes: STM474_0241, STM474_2465, STM474_3541, STM474_3542